AGORA2 Escherichia coli P0298942 6: CoA synthesis
Organism: Escherichia coli P0298942 6
12 reactions and 10 genes.

- 3-methyl-2-oxobutanoate + H2O + 5,10-Methylenetetrahydrofolate → 2-Dehydropantoate + 5,6,7,8-Tetrahydrofolate in the cytosol. 3-methyl-2-oxobutanoate hydroxymethyltransferase (EC 2.1.2.11), encoded by 1116143.3.465.peg.
- 2-Dehydropantoate + H+ + NADPH → NADP+ + (R)-Pantoate in the cytosol. 2-dehydropantoate 2-reductase (EC 1.1.1.169), encoded by 1116143.3.772.peg.
- beta-alanine + ATP + (R)-Pantoate → AMP + H+ + (R)-Pantothenate + Diphosphate in the cytosol. pantothenate synthase (EC 6.3.2.1), encoded by 1116143.3.464.peg.
- ATP + (R)-Pantothenate → D-4-Phosphopantothenate + ADP + H+ in the cytosol. Pantothenate Kinase (EC 2.7.1.33), encoded by 1116143.3.4660_7.peg.
- D-4-Phosphopantothenate + ATP + L-cysteine → N-((R)-4-Phosphopantothenoyl)-L-cysteine + AMP + H+ + Diphosphate in the cytosol. Phosphopantothenate-Cysteine Ligase (EC 6.3.2.-, 6.3.2.5), encoded by ECP02989426_RS21540.
- N-((R)-4-Phosphopantothenoyl)-L-cysteine + H+ → CO2 + Pantetheine 4-phosphate in the cytosol. Phosphopantothenoylcysteine Decarboxylase (EC 4.1.1.36), encoded by 1116143.3.4280.peg.
- ATP + H+ + Pantetheine 4-phosphate → Dephospho-CoA + Diphosphate in the cytosol. Phosphopantetheine Adenylyltransferase (Ec 2.7.7.3), encoded by 1116143.3.4275_15.peg.
- ATP + Dephospho-CoA → ADP + CoA + H+ in the cytosol. Dephospho Coenzyme A Kinase (EC 2.7.1.24), encoded by 1116143.3.433_12.peg.
- ATP + pantetheine ⇌ ADP + H+ + Pantetheine 4-phosphate in the cytosol. ATP:Pantothenate 4-Phosphotransferase (EC 2.7.1.33), encoded by 1116143.3.4660_7.peg.
- D-4-Phosphopantothenate + CTP + L-cysteine → N-((R)-4-Phosphopantothenoyl)-L-cysteine + CMP + H+ + Diphosphate in the cytosol. (R)-4-Phosphopantothenate:L-Cysteine Ligase Ec:6.3.2.5, encoded by 1116143.3.4280.peg.
- apoprotein + CoA → acyl carrier protein + H+ + adenosine 3,5-bismonophosphate(4-) in the cytosol. acyl-carrier protein synthase (EC 2.7.8.7), encoded by ECP02989426_RS15495.
- acyl carrier protein + H2O → apoprotein + H+ + Pantetheine 4-phosphate in the cytosol. [acyl-carrier-protein] phosphodiesterase (EC 3.1.4.14), encoded by ECP02989426_RS03735.

Genes: ECP02989426_RS15495, ECP02989426_RS03735, 1116143.3.433_12.peg, 1116143.3.772.peg, 1116143.3.465.peg, 1116143.3.464.peg, 1116143.3.4660_7.peg, 1116143.3.4280.peg, ECP02989426_RS21540, 1116143.3.4275_15.peg